Transport in an organism or community that the file does not name (part 2 of 2)
Subsystem of Aspergillus_iDU1756 (27410/27410-group-assigment-group_6_coool), a genome-scale metabolic model of an organism or community that the file does not name. It holds 341 reactions and 251 genes.
The model file names no subsystems; reactions are grouped by the subsystem or pathway that their identifiers have in BiGG, VMH, KEGG or MetaCyc, so a group may be only a fragment of its pathway.

reaction | equation | compartment | EC | gene rule | PMID
R975: Carnitine transport reaction | Hexadecadienoyl-carnitine [cytoplasm] + Carnitine (mitochondrial) [mitochondria] → Carnitine [cytoplasm] + Hexadecadienoyl-carnitine (mitochondrial) [mitochondria] | several | - | - | -
R976: Carnitine transport reaction | Heptadecanoyl-carnitine [cytoplasm] + Carnitine (mitochondrial) [mitochondria] → Carnitine [cytoplasm] + Heptadecanoyl-carnitine (mitochondrial) [mitochondria] | several | - | - | -
R977: Carnitine transport reaction | Heptadecenoyl-carnitine [cytoplasm] + Carnitine (mitochondrial) [mitochondria] → Carnitine [cytoplasm] + Heptadecenoyl-carnitine (mitochondrial) [mitochondria] | several | - | - | -
R978: Carnitine transport reaction | Octadecanoyl-carnitine [cytoplasm] + Carnitine (mitochondrial) [mitochondria] → Carnitine [cytoplasm] + Octadecanoyl-carnitine (mitochondrial) [mitochondria] | several | - | - | -
R979: Carnitine transport reaction | Carnitine (mitochondrial) [mitochondria] + Octadecenoyl-carnitine [cytoplasm] → Carnitine [cytoplasm] + Octadecenoyl-carnitine (mitochondrial) [mitochondria] | several | - | - | -
R980: Carnitine transport reaction | Octadecadienoyl-carnitine [cytoplasm] + Carnitine (mitochondrial) [mitochondria] → Carnitine [cytoplasm] + Octadecadienoyl-carnitine (mitochondrial) [mitochondria] | several | - | - | -
R981: Carnitine transport reaction | Carnitine (mitochondrial) [mitochondria] + Octadecatrienoyl-carnitine [cytoplasm] → Carnitine [cytoplasm] + Octadecatrienoyl-carnitine (mitochondrial) [mitochondria] | several | - | - | -
R982: Carnitine transport reaction | Carnitine (mitochondrial) [mitochondria] + Nonadecanoyl-carnitine [cytoplasm] → Carnitine [cytoplasm] + Nonadecanoyl-carnitine (mitochondrial) [mitochondria] | several | - | - | -
R983: Carnitine transport reaction | Carnitine (mitochondrial) [mitochondria] + Nonadecenoyl-carnitine [cytoplasm] → Carnitine [cytoplasm] + Nonadecenoyl-carnitine (mitochondrial) [mitochondria] | several | - | - | -
R984: Carnitine transport reaction | Nonadecadienoyl-carnitine [cytoplasm] + Carnitine (mitochondrial) [mitochondria] → Carnitine [cytoplasm] + Nonadecadienoyl-carnitine (mitochondrial) [mitochondria] | several | - | - | -
R985: Carnitine transport reaction | Carnitine (mitochondrial) [mitochondria] + Eicosanoyl-carnitine [cytoplasm] → Carnitine [cytoplasm] + Eicosanoyl-carnitine (mitochondrial) [mitochondria] | several | - | - | -
R1292: fatty acid peroxisomal transport via ABC system | Butanoyl-CoA [cytoplasm] + ATP (peroxisomal) [peroxisome] + H2O (peroxisomal) [peroxisome] → Proton (energy metabolism) (peroxisomal) [peroxisome] + Orthophosphate (peroxisomal) [peroxisome] + Butanoyl-CoA (peroxisomal) [peroxisome] + ADP (peroxisomal) [peroxisome] | several | - | 1156484 or 1227778 | -
R1330: plasma membrane phosphate transporter | Orthophosphate [cytoplasm] ⇌ Orthophosphate (peroxisomal) [peroxisome] | several | - | - | -
R1293: fatty acid peroxisomal transport via ABC system | ATP (peroxisomal) [peroxisome] + Pentanoyl-CoA [cytoplasm] + H2O (peroxisomal) [peroxisome] → Proton (energy metabolism) (peroxisomal) [peroxisome] + Pentanoyl-CoA (peroxisomal) [peroxisome] + Orthophosphate (peroxisomal) [peroxisome] + ADP (peroxisomal) [peroxisome] | several | - | 1156484 or 1227778 | -
R1294: fatty acid peroxisomal transport via ABC system | ATP (peroxisomal) [peroxisome] + H2O (peroxisomal) [peroxisome] + Hexanoyl-CoA [cytoplasm] → Orthophosphate (peroxisomal) [peroxisome] + Proton (energy metabolism) (peroxisomal) [peroxisome] + ADP (peroxisomal) [peroxisome] + Hexanoyl-CoA (peroxisomal) [peroxisome] | several | - | 1156484 or 1227778 | -
R1295: fatty acid peroxisomal transport via ABC system | Octanoyl-CoA [cytoplasm] + ATP (peroxisomal) [peroxisome] + H2O (peroxisomal) [peroxisome] → Orthophosphate (peroxisomal) [peroxisome] + Proton (energy metabolism) (peroxisomal) [peroxisome] + Octanoyl-CoA (peroxisomal) [peroxisome] + ADP (peroxisomal) [peroxisome] | several | - | 1156484 or 1227778 | -
R1296: fatty acid peroxisomal transport via ABC system | ATP (peroxisomal) [peroxisome] + H2O (peroxisomal) [peroxisome] + Decanoyl-CoA [cytoplasm] → Proton (energy metabolism) (peroxisomal) [peroxisome] + Orthophosphate (peroxisomal) [peroxisome] + Decanoyl-CoA (peroxisomal) [peroxisome] + ADP (peroxisomal) [peroxisome] | several | - | 1156484 or 1227778 | -
R1297: fatty acid peroxisomal transport via ABC system | Dodecanoyl-CoA [cytoplasm] + ATP (peroxisomal) [peroxisome] + H2O (peroxisomal) [peroxisome] → Dodecanoyl-CoA (peroxisomal) [peroxisome] + Proton (energy metabolism) (peroxisomal) [peroxisome] + Orthophosphate (peroxisomal) [peroxisome] + ADP (peroxisomal) [peroxisome] | several | - | 1156484 or 1227778 | -
R1298: fatty acid peroxisomal transport via ABC system | Tetradecanoyl-CoA [cytoplasm] + ATP (peroxisomal) [peroxisome] + H2O (peroxisomal) [peroxisome] → Orthophosphate (peroxisomal) [peroxisome] + Proton (energy metabolism) (peroxisomal) [peroxisome] + Tetradecanoyl-CoA (peroxisomal) [peroxisome] + ADP (peroxisomal) [peroxisome] | several | - | 1156484 or 1227778 | -
R1299: fatty acid peroxisomal transport via ABC system | Pentadecanoyl-CoA [cytoplasm] + ATP (peroxisomal) [peroxisome] + H2O (peroxisomal) [peroxisome] → Proton (energy metabolism) (peroxisomal) [peroxisome] + Orthophosphate (peroxisomal) [peroxisome] + Pentadecanoyl-CoA (peroxisomal) [peroxisome] + ADP (peroxisomal) [peroxisome] | several | - | 1156484 or 1227778 | -
R1300: fatty acid peroxisomal transport via ABC system | ATP (peroxisomal) [peroxisome] + Hexadecanoyl-CoA [cytoplasm] + H2O (peroxisomal) [peroxisome] → Proton (energy metabolism) (peroxisomal) [peroxisome] + Orthophosphate (peroxisomal) [peroxisome] + Hexadecanoyl-CoA (peroxisomal) [peroxisome] + ADP (peroxisomal) [peroxisome] | several | - | 1156484 or 1227778 | -
R1301: fatty acid peroxisomal transport via ABC system | ATP (peroxisomal) [peroxisome] + Heptadecanoyl-CoA [cytoplasm] + H2O (peroxisomal) [peroxisome] → Proton (energy metabolism) (peroxisomal) [peroxisome] + Heptadecanoyl-CoA (peroxisomal) [peroxisome] + Orthophosphate (peroxisomal) [peroxisome] + ADP (peroxisomal) [peroxisome] | several | - | 1156484 or 1227778 | -
R1302: fatty acid peroxisomal transport via ABC system | Octadecanoyl-CoA [cytoplasm] + ATP (peroxisomal) [peroxisome] + H2O (peroxisomal) [peroxisome] → Octadecanoyl-CoA (peroxisomal) [peroxisome] + Proton (energy metabolism) (peroxisomal) [peroxisome] + Orthophosphate (peroxisomal) [peroxisome] + ADP (peroxisomal) [peroxisome] | several | - | 1156484 or 1227778 | -
R1303: fatty acid peroxisomal transport via ABC system | Nonadecanoyl-CoA [cytoplasm] + ATP (peroxisomal) [peroxisome] + H2O (peroxisomal) [peroxisome] → Proton (energy metabolism) (peroxisomal) [peroxisome] + Orthophosphate (peroxisomal) [peroxisome] + Nonadecanoyl-CoA (peroxisomal) [peroxisome] + ADP (peroxisomal) [peroxisome] | several | - | 1156484 or 1227778 | -
R1304: fatty acid peroxisomal transport via ABC system | Eicosanoyl-CoA [cytoplasm] + ATP (peroxisomal) [peroxisome] + H2O (peroxisomal) [peroxisome] → Proton (energy metabolism) (peroxisomal) [peroxisome] + Orthophosphate (peroxisomal) [peroxisome] + Eicosanoyl-CoA (peroxisomal) [peroxisome] + ADP (peroxisomal) [peroxisome] | several | - | 1156484 or 1227778 | -
R1306: Acetoacetyl-CoA transporter | Acetoacetyl-CoA [cytoplasm] ⇌ Acetoacetyl-CoA (peroxisomal) [peroxisome] | several | - | - | - Closed in the default model.
R1307: Acetyl-CoA transporter | Acetyl-CoA [cytoplasm] ⇌ Acetyl-CoA (peroxisomal) [peroxisome] | several | - | - | -
R1308: coenzyme A transporter | CoA [cytoplasm] ⇌ Coenzyme A (peroxisomal) [peroxisome] | several | - | 1126790 | -
R1309: fad+ transporter | FAD [cytoplasm] → FAD (peroxisomal) [peroxisome] | several | - | - | -
R1310: fadh2 transporter | FADH2 (peroxisomal) [peroxisome] → FADH2 [cytoplasm] | several | - | - | -
R1311: L-Formylkynurenine transporter | L-Formylkynurenine [cytoplasm] ⇌ L-Formylkynurenine (peroxisomal) [peroxisome] | several | - | - | -
R1312: Glyoxylate transporter | Glyoxylate [cytoplasm] ⇌ Glyoxylate (peroxisomal) [peroxisome] | several | - | - | -
R1314: h2o transporter | H2O [cytoplasm] ⇌ H2O (peroxisomal) [peroxisome] | several | - | - | -
R1315: h2o2 transporter | Hydrogen peroxide [cytoplasm] → Hydrogen peroxide (peroxisomal) [peroxisome] | several | - | - | -
R1316: 5-hydroxyisourate transporter | 5-hydroxyisourate [cytoplasm] ⇌ 5-hydroxyisourate (peroxisomal) [peroxisome] | several | - | - | -
R1319: 5,10-Methylenetetrahydrofolate transporter | 5,10-Methylenetetrahydrofolate [cytoplasm] ⇌ 5,10-Methylenetetrahydrofolate (peroxisomal) [peroxisome] | several | - | - | -
R1320: 5-Methyltetrahydrofolate transporter | 5-Methyltetrahydrofolate [cytoplasm] ⇌ 5-Methyltetrahydrofolate (peroxisomal) [peroxisome] | several | - | - | -
R1325: o2 transporter | Oxygen [cytoplasm] ⇌ Oxygen (peroxisomal) [peroxisome] | several | - | - | -
R1326: Propionyl-CoA transporter | Propionyl-CoA [cytoplasm] ⇌ Propionyl-CoA (peroxisomal) [peroxisome] | several | - | - | -
R1329: urate transporter | urate [cytoplasm] ⇌ urate (peroxisomal) [peroxisome] | several | - | 1157712 | -
R1331: HCO3- transporter family protein | CO2 (extracellular) [extracellular] ⇌ CO2 [cytoplasm] | several | - | 1212037 | -
R1332: h2o transporter | H2O (extracellular) [extracellular] ⇌ H2O [cytoplasm] | several | - | 1161552 | -
R1333: o2 transporter | Oxygen (extracellular) [extracellular] ⇌ Oxygen [cytoplasm] | several | - | 1200204 or 1116535 or 1038839 | -
R1334: h2o2 transporter | Hydrogen peroxide (extracellular) [extracellular] ⇌ Hydrogen peroxide [cytoplasm] | several | - | - | -
R1335: ethanol transporter | Ethanol (extracellular) [extracellular] ⇌ Ethanol [cytoplasm] | several | - | - | -
R1575: ethanol transporter | Ethanol [cytoplasm] ⇌ Ethanol (mitochondrial) [mitochondria] | several | - | - | -
R1336: methol transporter | Methanol (extracellular) [extracellular] ⇌ Methanol [cytoplasm] | several | - | - | -
R1337: acetate transporter | Acetate (extracellular) [extracellular] ⇌ Acetate [cytoplasm] | several | - | 1159860 | -
R1338: formate/nitrate family transporter | Formate (extracellular) [extracellular] ⇌ Formate [cytoplasm] | several | - | 1133629 | -
R1535: Formate transporter | Formate [cytoplasm] ⇌ Formate (mitochondrial) [mitochondria] | several | - | 1133629 | -
R1341: fatty acid transporter | Butanoate (extracellular) [extracellular] ⇌ Butanoate [cytoplasm] | several | - | 1021657 or 1186418 or 1157933 or 1090892 | -
R1342: fatty acid transporter | Hexanoate (extracellular) [extracellular] ⇌ Hexanoate [cytoplasm] | several | - | 1021657 or 1186418 or 1157933 or 1090892 | -
R1343: fatty acid transporter | Octanoate (extracellular) [extracellular] ⇌ Octanoate [cytoplasm] | several | - | 1021657 or 1186418 or 1157933 or 1090892 | -
R1344: fatty acid transporter | Decanoate (extracellular) [extracellular] ⇌ Decanoate [cytoplasm] | several | - | 1021657 or 1186418 or 1157933 or 1090892 | -
R1345: fatty acid transporter | Dodecanoate (extracellular) [extracellular] ⇌ Dodecanoate [cytoplasm] | several | - | 1021657 or 1186418 or 1157933 or 1090892 | -
R1346: fatty acid transporter | Tetradecanoate (extracellular) [extracellular] ⇌ Tetradecanoate [cytoplasm] | several | - | 1021657 or 1186418 or 1157933 or 1090892 | -
R1347: fatty acid transporter | Tetradecenoate (extracellular) [extracellular] ⇌ Tetradecenoate [cytoplasm] | several | - | 1021657 or 1186418 or 1157933 or 1090892 | -
R1348: fatty acid transporter | Pentadecanoate (extracellular) [extracellular] ⇌ Pentadecanoate [cytoplasm] | several | - | 1021657 or 1186418 or 1157933 or 1090892 | -
R1349: fatty acid transporter | Hexadecanoate (extracellular) [extracellular] ⇌ Hexadecanoate [cytoplasm] | several | - | 1021657 or 1186418 or 1157933 or 1090892 | -
R1350: fatty acid transporter | Hexadecenoate (extracellular) [extracellular] ⇌ Hexadecenoate [cytoplasm] | several | - | 1021657 or 1186418 or 1157933 or 1090892 | -
R1351: fatty acid transporter | Hexadecadienoate (extracellular) [extracellular] ⇌ Hexadecadienoate [cytoplasm] | several | - | 1021657 or 1186418 or 1157933 or 1090892 | -
R1352: fatty acid transporter | Heptadecanoate (extracellular) [extracellular] ⇌ Heptadecanoate [cytoplasm] | several | - | 1021657 or 1186418 or 1157933 or 1090892 | -
R1353: fatty acid transporter | Heptadecenoate (extracellular) [extracellular] ⇌ Heptadecenoate [cytoplasm] | several | - | 1021657 or 1186418 or 1157933 or 1090892 | -
R1354: fatty acid transporter | Octadecanoate (extracellular) [extracellular] ⇌ Octadecanoate [cytoplasm] | several | - | 1021657 or 1186418 or 1157933 or 1090892 | -
R1355: fatty acid transporter | Octadecenoate (extracellular) [extracellular] ⇌ Octadecenoate [cytoplasm] | several | - | 1021657 or 1186418 or 1157933 or 1090892 | -
R1356: fatty acid transporter | Octadecadienoate (extracellular) [extracellular] ⇌ Octadecadienoate [cytoplasm] | several | - | 1021657 or 1186418 or 1157933 or 1090892 | -
R1357: fatty acid transporter | Octadecatrienoate (extracellular) [extracellular] ⇌ Octadecatrienoate [cytoplasm] | several | - | 1021657 or 1186418 or 1157933 or 1090892 | -
R1358: fatty acid transporter | Nonadecanoate (extracellular) [extracellular] ⇌ Nonadecanoate [cytoplasm] | several | - | 1021657 or 1186418 or 1157933 or 1090892 | -
R1359: fatty acid transporter | Nonadecenoate (extracellular) [extracellular] ⇌ Nonadecenoate [cytoplasm] | several | - | 1021657 or 1186418 or 1157933 or 1090892 | -
R1360: fatty acid transporter | Nonadecadienoate (extracellular) [extracellular] ⇌ Nonadecadienoate [cytoplasm] | several | - | 1021657 or 1186418 or 1157933 or 1090892 | -
R1361: fatty acid transporter | Eicosanoate (extracellular) [extracellular] ⇌ Eicosanoate [cytoplasm] | several | - | 1021657 or 1186418 or 1157933 or 1090892 | -
R1362: ATP permease | ATP (extracellular) [extracellular] ⇌ ATP [cytoplasm] | several | - | 1117050 or 1115352 | -
R1363: AMP permease | AMP (extracellular) [extracellular] ⇌ AMP [cytoplasm] | several | - | - | -
R1364: Allantoin permease | Allantoin (extracellular) [extracellular] ⇌ Allantoin [cytoplasm] | several | - | - | -
R1369: Uridine permease | Uridine (extracellular) [extracellular] ⇌ Uridine [cytoplasm] | several | - | 1098750 | -
R1370: Adenine permease | Adenine (extracellular) [extracellular] ⇌ Adenine [cytoplasm] | several | - | 54860 | -
R1371: Quinolinate permease | Quinolinate (extracellular) [extracellular] ⇌ Quinolinate [cytoplasm] | several | - | - | -
R1372: MFS nicotinic acid transporter Tna1 | Nicotinate (extracellular) [extracellular] ⇌ Nicotinate [cytoplasm] | several | - | 1153562 | -
R1373: nicotinamide riboside transporter | Nicotinamide (extracellular) [extracellular] ⇌ Nicotinamide [cytoplasm] | several | - | 1111044 | -
R1374: Xanthine permease | Xanthine (extracellular) [extracellular] ⇌ Xanthine [cytoplasm] | several | - | 1157712 | -
R1375: L-Kynurenine permease | L-Kynurenine (extracellular) [extracellular] ⇌ L-Kynurenine [cytoplasm] | several | - | - | -
R1376: 3-cyanopyridine transporter | 3-cyanopyridine (extracellular) [extracellular] ⇌ 3-cyanopyridine [cytoplasm] | several | - | - | -
R1377: Anthranilate transporter | Anthranilate (extracellular) [extracellular] ⇌ Anthranilate [cytoplasm] | several | - | - | -
R1378: Phenylacetate transporter | Phenylacetate (extracellular) [extracellular] ⇌ Phenylacetate [cytoplasm] | several | - | - | -
R1379: Mandelate-transporter | D-mandelate (extracellular) [extracellular] ⇌ D-mandelate [cytoplasm] | several | - | - | -
R1380: Mandelate-transporter | L-mandelate (extracellular) [extracellular] ⇌ L-mandelate [cytoplasm] | several | - | - | -
R1381: Phenylacetaldehyde transporter | Phenylacetaldehyde (extracellular) [extracellular] ⇌ Phenylacetaldehyde [cytoplasm] | several | - | - | -
R1382: benzoate transporter | Benzoic acid (extracellular) [extracellular] ⇌ Benzoic acid [cytoplasm] | several | - | - | -
R1383: Benzonitrile transporter | Benzonitrile (extracellular) [extracellular] ⇌ Benzonitrile [cytoplasm] | several | - | - | -
R1384: 3-Dehydroshikimate transporter | 3-Dehydroshikimate (extracellular) [extracellular] ⇌ 3-Dehydroshikimate [cytoplasm] | several | - | - | -
R1385: salicylate transporter | Salicylate (extracellular) [extracellular] ⇌ Salicylate [cytoplasm] | several | - | - | -
R1386: Phenylpyruvate transporter | Phenylpyruvate (extracellular) [extracellular] ⇌ Phenylpyruvate [cytoplasm] | several | - | - | -
R1387: Benzoylamine transporter | Benzoylamine (extracellular) [extracellular] ⇌ Benzoylamine [cytoplasm] | several | - | - | -
R1388: Resocinol transporter | Resocinol (extracellular) [extracellular] ⇌ Resocinol [cytoplasm] | several | - | - | -
R1389: Coumarate transporter | Coumarate (extracellular) [extracellular] ⇌ Coumarate [cytoplasm] | several | - | - | -
R1390: Dimethylterephthalate transporter | Dimethylterephthalate (extracellular) [extracellular] ⇌ Dimethylterephthalate [cytoplasm] | several | - | - | -
R1391: Terephthalate transporter | Terephthalate (extracellular) [extracellular] ⇌ Terephthalate [cytoplasm] | several | - | - | -
R1392: Protocatechuate transporter | Protocatechuate (extracellular) [extracellular] ⇌ Protocatechuate [cytoplasm] | several | - | - | -
R1393: Ferulic acid transporter | Ferulic acid (extracellular) [extracellular] ⇌ Ferulic acid [cytoplasm] | several | - | - | -
R1394: Vanillate transporter | Vanillate (extracellular) [extracellular] ⇌ Vanillate [cytoplasm] | several | - | - | -
R1395: Indole transporter | Indole (extracellular) [extracellular] ⇌ Indole [cytoplasm] | several | - | - | -
R1396: 3-hydroxybenzoate transporter | 3-hydroxybenzoate; m-hydroxybenzoate (extracellular) [extracellular] ⇌ 3-hydroxybenzoate; m-hydroxybenzoate [cytoplasm] | several | - | - | -
R1397: n-butylamine transporter | n-butylamine [cytoplasm] ⇌ n-butylamine (extracellular) [extracellular] | several | - | - | -
R1398: Pentylamine transporter | Pentylamine [cytoplasm] ⇌ Pentylamine (extracellular) [extracellular] | several | - | - | -
R1400: ammonium transporter | NH3 (extracellular) [extracellular] ⇌ NH3 [cytoplasm] | several | - | 1107325 or 1149975 or 1113589 or 1116407 or 1161548 | -
R1401: putative nitrate transporters | Nitrate (extracellular) [extracellular] ⇌ Nitrate [cytoplasm] | several | - | 1187380 or 1188840 | -
R1402: h2so3 transporter | Sulfite (extracellular) [extracellular] → Sulfite [cytoplasm] | several | - | - | -
R1403: Choline sulphate permease | Choline sulphate (extracellular) [extracellular] ⇌ Choline sulphate [cytoplasm] | several | - | 1161248 or 1143324 | -
R1404: sulfate transmembrane transporter | Sulfate (extracellular) [extracellular] ⇌ Sulfate [cytoplasm] | several | - | 1181938 or 1117334 or 1185114 | -
R1405: dethiobiotin transporter | Dethiobiotin (extracellular) [extracellular] ⇌ Dethiobiotin [cytoplasm] | several | - | - | -
R1408: Ochratoxin A exporter transporter | Ochratoxin A [cytoplasm] → Ochratoxin A (extracellular) [extracellular] | several | - | - | -
R1409: Glycerone transporter | Glycerone (DHA/dihydroxyacetone) (extracellular) [extracellular] ⇌ Glycerone (DHA/dihydroxyacetone) [cytoplasm] | several | - | - | -
R1410: trehalose transporter | alpha,alpha-Trehalose (extracellular) [extracellular] ⇌ alpha,alpha-Trehalose [cytoplasm] | several | - | 1184655 or 1168448 | -
R1413: maltose transport via ABC system | Maltose (extracellular) [extracellular] + ATP [cytoplasm] + H2O [cytoplasm] → Proton (energy metabolism) [cytoplasm] + Maltose [cytoplasm] + Orthophosphate [cytoplasm] + ADP [cytoplasm] | several | - | - | -
R1416: glucose import | D-Glucose (extracellular) [extracellular] ⇌ D-Glucose [cytoplasm] | several | - | 1121621 or 1125086 or 1169204 or 1098793 or 1180813 or 1143598 | -
R1417: glucose import | beta-D-Glucose (extracellular) [extracellular] → beta-D-Glucose [cytoplasm] | several | - | 1121621 or 1125086 or 1169204 or 1098793 or 1180813 or 1143598 | - Closed in the default model.
R1419: D-fructose transport via PEP:Pyr PTS | Phosphoenolpyruvate [cytoplasm] + D-Fructose (extracellular) [extracellular] → Pyruvate [cytoplasm] + D-Fructose 1-phosphate [cytoplasm] | several | - | - | -
R1420: Fructose transport via PEP:Pyr PTS (f6p generating) | Phosphoenolpyruvate [cytoplasm] + D-Fructose (extracellular) [extracellular] → beta-D-Fructose 6-phosphate [cytoplasm] + Pyruvate [cytoplasm] | several | - | - | -
R1421: D-fructose transport in via faciliated diffusion | D-Fructose (extracellular) [extracellular] → D-Fructose [cytoplasm] | several | - | 1121621 or 1142882 or 1125134 | -
R1423: L-Iditol transporter | L-Iditol (extracellular) [extracellular] ⇌ L-Iditol [cytoplasm] | several | - | - | -
R1424: L-Sorbose transporter | L-Sorbose (extracellular) [extracellular] ⇌ L-Sorbose [cytoplasm] | several | - | - | -
R1425: L-rhamnose transporter | L-Rhamnose (extracellular) [extracellular] ⇌ L-Rhamnose [cytoplasm] | several | - | - | -
R1426: D-Arabinose transporter | D-Arabinose (extracellular) [extracellular] → D-Arabinose [cytoplasm] | several | - | - | -
R1427: L-Arabinose transporter | L-Arabinose (extracellular) [extracellular] → L-Arabinose [cytoplasm] | several | - | - | -
R1428: D-ribose transport via ABC system | D-Ribose (extracellular) [extracellular] + ATP [cytoplasm] + H2O [cytoplasm] → Proton (energy metabolism) [cytoplasm] + D-Ribose [cytoplasm] + Orthophosphate [cytoplasm] + ADP [cytoplasm] | several | - | 36108 | -
R1429: D-Ribulose transporter | D-Ribulose (extracellular) [extracellular] → D-Ribulose [cytoplasm] | several | - | - | -
R1431: D-Xylulose transporter | D-Xylulose (extracellular) [extracellular] → D-Xylulose [cytoplasm] | several | - | - | -
R1432: L-Xylulose transporter | L-Xylulose (extracellular) [extracellular] → L-Xylulose [cytoplasm] | several | - | - | -
R1433: D-Erythrose transporter | D-Erythrose (extracellular) [extracellular] → D-Erythrose [cytoplasm] | several | - | - | -
R1434: L-Erythrulose transporter | L-Erythrulose (extracellular) [extracellular] → L-Erythrulose [cytoplasm] | several | - | - | -
R1450: Oxalate transporter | Oxalate (extracellular) [extracellular] ⇌ Oxalate [cytoplasm] | several | - | - | -
R1451: Putative oxaloacetate transporter | Oxaloacetate (extracellular) [extracellular] ⇌ Oxaloacetate [cytoplasm] | several | - | 1141800 | -
R1529: Putative oxaloacetate transporter | Oxaloacetate [cytoplasm] ⇌ Oxaloacetate (mitochondrial) [mitochondria] | several | - | 1141800 | -
R1454: D-Galactonate transporter | D-Galactonate (extracellular) [extracellular] ⇌ D-Galactonate [cytoplasm] | several | - | - | -
R1455: D-galacturonic acid transporter | D-Galacturonate (extracellular) [extracellular] → D-Galacturonate [cytoplasm] | several | - | 1202517 | -
R1456: D-Gluconate transporter | D-Gluconate (extracellular) [extracellular] ⇌ D-Gluconate [cytoplasm] | several | - | - | -
R1457: D-Glucuronate transporter | D-Glucuronate (extracellular) [extracellular] ⇌ D-Glucuronate [cytoplasm] | several | - | - | -
R1458: Kojic acid transporter | Kojic acid (extracellular) [extracellular] ⇌ Kojic acid [cytoplasm] | several | - | - | -
R1460: Propionate transporter | Propionate (extracellular) [extracellular] ⇌ Propionate [cytoplasm] | several | - | - | -
R1541: Propionate transporter | Propionate (mitochondrial) [mitochondria] ⇌ Propionate [cytoplasm] | several | - | - | -
R1461: quinate transporter protein | Quinate (extracellular) [extracellular] ⇌ Quinate [cytoplasm] | several | - | 1111761 or 128882 or 1116023 or 1086238 or 1147409 | -
R1462: Shikimate transporter | Shikimate (extracellular) [extracellular] ⇌ Shikimate [cytoplasm] | several | - | - | -
R1463: gamma-aminobutyric acid transporter | 4-Aminobutanoate (extracellular) [extracellular] ⇌ 4-Aminobutanoate [cytoplasm] | several | - | 1080879 | -
R1540: 4-Aminobutanoate transporter | 4-Aminobutanoate [cytoplasm] ⇌ 4-Aminobutanoate (mitochondrial) [mitochondria] | several | - | - | -
R1468: L-arginine transport via ABC system | ATP [cytoplasm] + H2O [cytoplasm] + L-Arginine (extracellular) [extracellular] → Proton (energy metabolism) [cytoplasm] + L-Arginine [cytoplasm] + Orthophosphate [cytoplasm] + ADP [cytoplasm] | several | - | - | -
R1483: L-proline transport via ABC system | ATP [cytoplasm] + H2O [cytoplasm] + L-Proline (extracellular) [extracellular] → Proton (energy metabolism) [cytoplasm] + Orthophosphate [cytoplasm] + ADP [cytoplasm] + L-Proline [cytoplasm] | several | - | - | -
R1491: L-Citrulline transporter | L-Citrulline (extracellular) [extracellular] ⇌ L-Citrulline [cytoplasm] | several | - | - | -
R1558: L-Citrulline transporter | L-Citrulline [cytoplasm] ⇌ L-Citrulline (mitochondrial) [mitochondria] | several | - | - | -
R1493: ornithine transport via ABC system | ATP [cytoplasm] + H2O [cytoplasm] + L-Ornithine (extracellular) [extracellular] → Proton (energy metabolism) [cytoplasm] + L-Ornithine [cytoplasm] + Orthophosphate [cytoplasm] + ADP [cytoplasm] | several | - | - | -
R1494: Propionaldehyde transporter | Propionaldehyde (extracellular) [extracellular] → Propionaldehyde [cytoplasm] | several | - | - | -
R1495: Acetaldehyde transporter | Acetaldehyde (extracellular) [extracellular] ⇌ Acetaldehyde [cytoplasm] | several | - | - | -
R1576: Acetaldehyde transporter | Acetaldehyde [cytoplasm] ⇌ Acetaldehyde (mitochondrial) [mitochondria] | several | - | - | -
R1496: heme transporter | heme b (extracellular) [extracellular] ⇌ heme b [cytoplasm] | several | - | 171417 or 1175991 | -
R1520: heme transporter | heme b [cytoplasm] ⇌ heme b (mitochondrial) [mitochondria] | several | - | 171417 or 1175991 | -
R1499: malonic acid uptake transmembrane transporter | Propanoate (extracellular) [extracellular] ⇌ Propanoate [cytoplasm] | several | - | 1166397 | -
R1500: itaconate transporter | itaconate [cytoplasm] ⇌ itaconate (extracellular) [extracellular] | several | - | - | -
R1501: 3',5'-Cyclic AMP transporter | 3',5'-Cyclic AMP (extracellular) [extracellular] ⇌ 3',5'-Cyclic AMP [cytoplasm] | several | - | - | -
R1502: artificial protei transporter | artificial protein [cytoplasm] ⇌ artificial protein (extracellular) [extracellular] | several | - | - | -
R1503: butanoic acid transporter | Butanoic acid (extracellular) [extracellular] ⇌ Butanoic acid [cytoplasm] | several | - | - | -
R1504: pectin transporter | Pectin (extracellular) [extracellular] ⇌ Pectin [cytoplasm] | several | - | - | -
R1505: fructan transporter | Fructan (extracellular) [extracellular] ⇌ Fructan [cytoplasm] | several | - | - | -
R1506: L-Rhamnofuranose transporter | L-Rhamnofuranose (extracellular) [extracellular] ⇌ L-Rhamnofuranose [cytoplasm] | several | - | - | -
R1507: Xylans transporter | Xylans (extracellular) [extracellular] ⇌ Xylans [cytoplasm] | several | - | - | -
R1508: Dextrin transporter | Dextrin (extracellular) [extracellular] ⇌ Dextrin [cytoplasm] | several | - | - | -
R1509: 1,3-beta-D-Glucan transporter | 1,3-beta-D-Glucan (extracellular) [extracellular] ⇌ 1,3-beta-D-Glucan [cytoplasm] | several | - | - | -
R1510: D-Glucosaminide transporter | D-Glucosaminide (extracellular) [extracellular] ⇌ D-Glucosaminide [cytoplasm] | several | - | - | -
R1511: Starch transporter | Starch (extracellular) [extracellular] ⇌ Starch [cytoplasm] | several | - | - | -
R1512: Thymidine transporter | Thymidine [cytoplasm] → Thymidine (extracellular) [extracellular] | several | - | - | -
R1513: S-adenosyl-4-methylthio-2-oxobutanoate transporter | S-adenosyl-4-methylthio-2-oxobutanoate [cytoplasm] → S-adenosyl-4-methylthio-2-oxobutanoate (extracellular) [extracellular] | several | - | - | -
R1514: cellobiose transporter | Cellobiose (extracellular) [extracellular] ⇌ Cellobiose [cytoplasm] | several | - | 1201932 | -
R1519: thiamin transport via ABC system | thiamin (extracellular) [extracellular] + ATP [cytoplasm] + H2O [cytoplasm] → Proton (energy metabolism) [cytoplasm] + thiamin [cytoplasm] + Orthophosphate [cytoplasm] + ADP [cytoplasm] | several | - | 1119364 | -
R1536: Tetrahydrofolate transporter | Tetrahydrofolate [cytoplasm] ⇌ Tetrahydrofolate (mitochondrial) [mitochondria] | several | - | - | -
R1537: 5,10-Methylenetetrahydrofolate transporter | 5,10-Methylenetetrahydrofolate [cytoplasm] ⇌ 5,10-Methylenetetrahydrofolate (mitochondrial) [mitochondria] | several | - | - | -
R1538: Carbamoyl phosphate transporter | Carbamoyl phosphate [cytoplasm] ⇌ Carbamoyl phosphate (mitochondrial) [mitochondria] | several | - | - | -
R1539: 3-oxoadipate transporter | 3-oxoadipate [cytoplasm] ⇌ 3-oxoadipate (mitochondrial) [mitochondria] | several | - | - | -
R1561: Propanoyl-coa transporter | Propanoyl-coa [cytoplasm] ⇌ Propanoyl-coa (mitochondrial) [mitochondria] | several | - | - | -
R1563: (R)-2-Oxoisovalerate transporter | (R)-2-Oxoisovalerate [cytoplasm] ⇌ (R)-2-Oxoisovalerate (mitochondrial) [mitochondria] | several | - | - | -
R1564: Reduced thioredoxin transporter | Reduced thioredoxin (mitochondrial) [mitochondria] ⇌ Reduced thioredoxin [cytoplasm] | several | - | - | -
R1565: Oxidized thioredoxin transporter | Oxidized thioredoxin [cytoplasm] ⇌ Oxidized thioredoxin (mitochondrial) [mitochondria] | several | - | - | -
R1568: 5-aminolevulinate transporter | 5-aminolevulinate (mitochondrial) [mitochondria] → 5-aminolevulinate [cytoplasm] | several | - | - | -
R1569: 2-Dehydropantoate transporter | 2-Dehydropantoate [cytoplasm] ⇌ 2-Dehydropantoate (mitochondrial) [mitochondria] | several | - | - | -
R1571: h2o transporter | H2O [cytoplasm] ⇌ H2O (mitochondrial) [mitochondria] | several | - | - | -
R1572: o2 transporter | Oxygen [cytoplasm] ⇌ Oxygen (mitochondrial) [mitochondria] | several | - | - | -
R1573: co2 transporter | CO2 [cytoplasm] ⇌ CO2 (mitochondrial) [mitochondria] | several | - | - | -
R1574: ammonium transporter | NH3 [cytoplasm] ⇌ NH3 (mitochondrial) [mitochondria] | several | - | 1107325 or 1161548 or 1149975 or 1113589 | -
R1578: acetyl CoA transporter | Acetyl-CoA [cytoplasm] ⇌ Acetyl-CoA (mitochondrial) [mitochondria] | several | - | 173081 | - Closed in the default model.
R1579: mitochondrial folate transporter | folate [cytoplasm] ⇌ folate (mitochondrial) [mitochondria] | several | - | 1209512 | -
R1580: CoA transporter | CoA [cytoplasm] ⇌ Coenzyme A (mitochondrial) [mitochondria] | several | - | 1126790 | -
NTR1: benzaldehyde transporter | Benzaldehyde (extracellular) [extracellular] ⇌ Benzaldehyde [cytoplasm] | several | - | - | -
NTR2: coproporphyrinogen III transporter | coproporphyrinogen III [cytoplasm] → coproporphyrinogen III (mitochondrial) [mitochondria] | several | - | - | -
NTR3: hydrogen peroxide transporter | Hydrogen peroxide [cytoplasm] ⇌ Hydrogen peroxide (mitochondrial) [mitochondria] | several | - | - | -
NTR4: hydrogen cyanide transporter | Hydrogen cyanide (extracellular) [extracellular] ⇌ Hydrogen cyanide [cytoplasm] | several | - | - | -
NTR5: phenanthrene transporter | Phenanthrene (extracellular) [extracellular] ⇌ Phenanthrene [cytoplasm] | several | - | - | -
NTR6: phenol transporter | Phenol (extracellular) [extracellular] ⇌ Phenol [cytoplasm] | several | - | - | -
NTR7: testosterone transporter | Testosterone (extracellular) [extracellular] ⇌ Testosterone [cytoplasm] | several | - | - | -
NTR8: androstenedione transporter | Androstenedione (extracellular) [extracellular] ⇌ Androstenedione [cytoplasm] | several | - | - | -
NTR9: dehydroepiandrosterone transporter | Dehydroepiandrosterone (extracellular) [extracellular] ⇌ Dehydroepiandrosterone [cytoplasm] | several | - | - | -
NTR10: phenylacetonitrile transporter | Phenylacetonitrile (extracellular) [extracellular] ⇌ Phenylacetonitrile [cytoplasm] | several | - | - | -
Gluconate loss | Gluconate (dissociated) (extracellular) [extracellular] → | several | - | - | -
Acetate loss | Acetate (dissociated) (extracellular) [extracellular] → | several | - | - | -
Oxalate loss | Oxalate (dissociated) (extracellular) [extracellular] → | several | - | - | -
Succinate loss | Succinate (dissociated) (extracellular) [extracellular] → | several | - | - | -
Malate loss | Malate (dissociated) (extracellular) [extracellular] → | several | - | - | -
R1518: S-adenosyl-L-methionine transport in via proton symport | S-Adenosyl-L-methionine, S-Adenosyl-L-methionine; Acylcarnitine (extracellular) [extracellular] + Proton (energy metabolism) (extracellular) [extracellular] → Proton (energy metabolism) [cytoplasm] + S-Adenosyl-L-methionine, S-Adenosyl-L-methionine; Acylcarnitine [cytoplasm] | several | - | 1141872 | -